A KEGG organism pathway
Organism: Azospirillum sp. TSH58 (Prokaryotes > Bacteria > Alphaproteobacteria > Azospirillum)
Derived from the reference map by orthology, which does not show that the pathway is active here.
Only part of this genome's gene assignments is listed here.

[Reactions]
* trans-Cinnamate => cis-3-(3-Carboxyethenyl)-3,5-cyclohexadiene-1,2-diol. trans-Cinnamate + Oxygen + NADH + H+ <=> cis-3-(3-Carboxyethenyl)-3,5-cyclohexadiene-1,2-diol + NAD+ (R06783, EC 1.14.12.19). Catalysed by 3-phenylpropionate/trans-cinnamate dioxygenase ferredoxin reductase component: TSH58p_32575.
* 2-Hydroxy-2,4-pentadienoate => 4-Hydroxy-2-oxopentanoate. 2-Hydroxy-2,4-pentadienoate + H2O <=> 4-Hydroxy-2-oxopentanoate (R02601, EC 4.2.1.80). Catalysed by 2-keto-4-pentenoate hydratase: TSH58p_28675.
* 5-Carboxy-2-pentenoyl-CoA => (3S)-3-Hydroxyadipyl-CoA. 5-Carboxy-2-pentenoyl-CoA + H2O <=> (3S)-3-Hydroxyadipyl-CoA (R06942, EC 4.2.1.17). Catalysed by enoyl-CoA hydratase: TSH58p_11535.
* (3S)-3-Hydroxyadipyl-CoA => 3-Oxoadipyl-CoA. (3S)-3-Hydroxyadipyl-CoA + NAD+ <=> 3-Oxoadipyl-CoA + NADH + H+ (R06941, EC 1.1.1.157). Catalysed by 3-hydroxybutyryl-CoA dehydrogenase: TSH58p_24265, TSH58p_32460.
* Phenylpropanoate => cis-3-(Carboxy-ethyl)-3,5-cyclo-hexadiene-1,2-diol. Phenylpropanoate + Oxygen + NADH + H+ <=> cis-3-(Carboxy-ethyl)-3,5-cyclo-hexadiene-1,2-diol + NAD+ (R06782, EC 1.14.12.19). Catalysed by 3-phenylpropionate/trans-cinnamate dioxygenase ferredoxin reductase component: TSH58p_32575.
* Phenyllactate <=> Phenylpyruvate. Phenyllactate + NAD+ <=> Phenylpyruvate + NADH + H+ (R01370, EC 1.1.1.237). Catalysed by hydroxycarboxylate dehydrogenase B: TSH58p_29005.
* Phenylpyruvate <=> L-Phenylalanine. L-Phenylalanine + 2-Oxoglutarate <=> Phenylpyruvate + L-Glutamate (R00694, EC 2.6.1.1, 2.6.1.9). Catalysed by aspartate aminotransferase: TSH58p_09055; histidinol-phosphate aminotransferase: TSH58p_04325, TSH58p_28800.
* D-Phenylalanine => Phenylpyruvate. D-Phenylalanine + H2O + Quinone <=> Phenylpyruvate + Ammonia + Hydroquinone (R01374, EC 1.4.5.1). Catalysed by D-amino-acid dehydrogenase: TSH58p_05050.
* D-Phenylalanine <=> Phenylpyruvate. D-Phenylalanine + 2-Oxoglutarate <=> Phenylpyruvate + D-Glutamate (R01582, EC 2.6.1.21). Catalysed by D-alanine transaminase: TSH58p_21525.
* 2-Phenylacetamide => Phenylacetic acid. 2-Phenylacetamide + H2O <=> Phenylacetic acid + Ammonia (R02540, EC 3.5.1.4). Catalysed by amidase: TSH58p_03000, TSH58p_19415, amiE (TSH58p_23015), TSH58p_30740.
* Phenyllactate <=> Phenylpyruvate. Phenyllactate + NADP+ <=> Phenylpyruvate + NADPH + H+ (R01371, EC 1.1.1.237). Catalysed by hydroxycarboxylate dehydrogenase B: TSH58p_29005.

This pathway is Phenylalanine metabolism - Azospirillum sp. TSH58.
KEGG pathway azt00360
Class: Metabolism > Amino acid metabolism
